# Cardiolipin Biosynthesis CL(8:0/16:0/i-22:0/24:0) (SMP0684630)

Organism: Rattus norvegicus
Category: Metabolite Pathway / Metabolic
Propagated by homology from SMP0234617

## Description
Cardiolipin (CL) is an important component of the inner mitochondrial membrane where it constitutes about 20% of the total lipid composition. It is essential for the optimal function of numerous enzymes that are involved in mitochondrial energy metabolism (Wikipedia). Cardiolipin biosynthesis occurs mainly in the mitochondria, but there also exists an alternative synthesis route for CDP-diacylglycerol that takes place in the endoplasmic reticulum. This second route may supplement this pathway. All membrane-localized enzymes are coloured dark green in the image. First, dihydroxyacetone phosphate (or glycerone phosphate) from glycolysis is used by the cytosolic enzyme glycerol-3-phosphate dehydrogenase [NAD(+)] to synthesize sn-glycerol 3-phosphate. Second, the mitochondrial outer membrane enzyme glycerol-3-phosphate acyltransferase esterifies an acyl-group to the sn-1 position of sn-glycerol 3-phosphate to form 1-acyl-sn-glycerol 3-phosphate (lysophosphatidic acid or LPA). Third, the enzyme 1-acyl-sn-glycerol-3-phosphate acyltransferase converts LPA into phosphatidic acid (PA or 1,2-diacyl-sn-glycerol 3-phosphate) by esterifying an acyl-group to the sn-2 position of the glycerol backbone. PA is then transferred to the inner mitochondrial membrane to continue cardiolipin synthesis. Fourth, magnesium-dependent phosphatidate cytidylyltransferase catalyzes the conversion of PA into CDP-diacylglycerol. Fifth, CDP-diacylglycerol--glycerol-3-phosphate 3-phosphatidyltransferase synthesizes phosphatidylglycerophosphate (PGP). Sixth, phosphatidylglycerophosphatase and protein-tyrosine phosphatase dephosphorylates PGP to form phosphatidylglycerol (PG). Last, cardiolipin synthase catalyzes the synthesis of cardiolipin by transferring a phosphatidyl group from a second CDP-diacylglycerol to PG. It requires a divalent metal cation cofactor.

## References
PMID 15057822, PMID 22673903, PMID 15489334, PMID 15632090